temp_beforeGIMME (diCenzo-Lab/011_2023_Soybean_FBA): Reactions with no subsystem (part 16 of 17)
Organism: an organism or community that the file does not name
2411 reactions and 8792 genes.

- Nodule_DELTA3-ISOPENTENYL-PP ⇌ Nodule_CPD-4211 in the compartment p. Nodule_R_IPPISOM-RXN_p, encoded by Nodule_GN7V-65186 or Nodule_GN7V-40787 or Nodule_GN7V-52738.
- Nodule_HYDROXY-METHYL-BUTENYL-DIP + Nodule_MNXM1 + Nodule_NADH → Nodule_CPD-4211 + Nodule_MNXM2 + Nodule_NAD in the compartment p. Nodule_R_RXN0-884-NAD_p, encoded by Nodule_GN7V-51486 or Nodule_GN7V-58447.
- Nodule_ATP + Nodule_MNXM1 + Nodule_MNXM58 → Nodule_APS + Nodule_PPI in the compartment p. Nodule_R_SULFATE-ADENYLYLTRANS-RXN_p, encoded by Nodule_GN7V-45513 or Nodule_GN7V-49196 or Nodule_GN7V-48687 or Nodule_GN7V-45934.
- Nodule_APS + Nodule_ATP → Nodule_ADP + Nodule_MNXM1 + Nodule_PAPS in the compartment p. Nodule_R_ADENYLYLSULFKIN-RXN_p, encoded by Nodule_GN7V-42780 or Nodule_GN7V-42841 or Nodule_GN7V-44227 or Nodule_GN7V-46165 or Nodule_GN7V-46214 or Nodule_GN7V-51418.
- 6 Nodule_MNXM169 + 8 Nodule_MNXM1 + Nodule_SO3 → Nodule_HS + 6 Nodule_MNXM178 + 3 Nodule_MNXM2 in the compartment p. Nodule_R_SULFITE-REDUCTASE-FERREDOXIN-RXN_p, encoded by Nodule_GN7V-41969 or Nodule_GN7V-46385.
- Nodule_ACETYLSERINE + Nodule_HS → Nodule_ACET + Nodule_MNXM1 + Nodule_MNXM55 in the compartment p. Nodule_R_ACSERLY-RXN_p, encoded by Nodule_GN7V-50667 or Nodule_GN7V-42479 or Nodule_GN7V-51730 or Nodule_GN7V-63511 or Nodule_GN7V-57535 or Nodule_GN7V-44668 or Nodule_GN7V-56155 or Nodule_GN7V-49692 or Nodule_GN7V-42488 or Nodule_GN7V-63010 or Nodule_GN7V-52588 or Nodule_GN7V-63498 or Nodule_GN7V-47216 or Nodule_GN7V-42587 or Nodule_GN7V-47574 or Nodule_GN7V-54571 or Nodule_GN7V-56201 or Nodule_GN7V-48837 or Nodule_GN7V-58988.
- 4 Nodule_MNXM1 + Nodule_UROPORPHYRINOGEN-III → Nodule_COPROPORPHYRINOGEN_III + 4 Nodule_MNXM13 in the compartment p. Nodule_R_UROGENDECARBOX-RXN_p, encoded by Nodule_GN7V-57544 or Nodule_GN7V-43289 or Nodule_GN7V-54253 or Nodule_GN7V-54443.
- Nodule_MNXM55 + Nodule_O-PHOSPHO-L-HOMOSERINE → Nodule_L-CYSTATHIONINE + Nodule_MNXM9 in the compartment p. Nodule_R_CYSPH-RXN_p, encoded by Nodule_GN7V-45768 or Nodule_GN7V-53853 or Nodule_GN7V-61827.
- Nodule_Mg-PROTOPORPHYRIN + Nodule_S-ADENOSYLMETHIONINE → Nodule_ADENOSYL-HOMO-CYS + Nodule_Mg-PROTOPORPHYRIN-MONOMETHYL-ESTER in the compartment p. Nodule_R_RXN-Mg-PROTOPORPHYRIN-METHYLESTER-SYN_p, encoded by Nodule_GN7V-66228 or Nodule_GN7V-61878 or Nodule_GN7V-63594.
- Nodule_CHLOROPHYLL-B + Nodule_NADH → Nodule_CPD-7016 + Nodule_NAD in the compartment p. Nodule_R_RXN-7678-NAD_p, encoded by Nodule_GN7V-45673 or Nodule_GN7V-60497 or Nodule_GN7V-62505.
- Nodule_CHORISMATE ⇌ Nodule_PREPHENATE in the compartment p. Nodule_R_CHORISMATEMUT-RXN_p, encoded by Nodule_GN7V-45275 or Nodule_GN7V-45615 or Nodule_GN7V-46501 or Nodule_GN7V-48809 or Nodule_GN7V-52517 or Nodule_GN7V-54594 or Nodule_GN7V-55406 or Nodule_GN7V-58256 or Nodule_GN7V-63093 or Nodule_GN7V-64424.
- 2 Nodule_CPD-318 → Nodule_ASCORBATE + Nodule_L-DEHYDRO-ASCORBATE + Nodule_MNXM1 in the compartment p. Nodule_R_RXN-3523_p, no gene assigned.
- Nodule_D-ERYTHRO-IMIDAZOLE-GLYCEROL-P → Nodule_IMIDAZOLE-ACETOL-P + Nodule_MNXM2 in the compartment p. Nodule_R_IMIDPHOSDEHYD-RXN_p, encoded by Nodule_GN7V-43656 or Nodule_GN7V-46424 or Nodule_GN7V-59941.
- Nodule_ACETYL-COA + Nodule_MNXM53 → Nodule_ACETYLSERINE + Nodule_CO-A in the compartment p. Nodule_R_SERINE-O-ACETTRAN-RXN_p, encoded by Nodule_GN7V-44308 or Nodule_GN7V-44907 or Nodule_GN7V-51161 or Nodule_GN7V-52357 or Nodule_GN7V-53129 or Nodule_GN7V-54891 or Nodule_GN7V-55149 or Nodule_GN7V-57443 or Nodule_GN7V-62125 or Nodule_GN7V-63283 or Nodule_GN7V-63617 or Nodule_GN7V-63880.
- Nodule_CHORISMATE + Nodule_MNXM37 → Nodule_ANTHRANILATE + Nodule_MNXM1 + Nodule_MNXM23 + Nodule_MNXM89557 in the compartment p. Nodule_R_ANTHRANSYN-RXN_p, encoded by Nodule_GN7V-45120 or Nodule_GN7V-56903 or Nodule_GN7V-56264 or Nodule_GN7V-48501 or Nodule_GN7V-54463 or Nodule_GN7V-60775 or Nodule_GN7V-64325.
- Nodule_CHORISMATE + Nodule_MNXM37 → Nodule_4-AMINO-4-DEOXYCHORISMATE + Nodule_MNXM89557 in the compartment p. Nodule_R_PABASYN-RXN_p, encoded by Nodule_GN7V-48385 or Nodule_GN7V-50284.
- Nodule_4-AMINO-4-DEOXYCHORISMATE → Nodule_MNXM1 + Nodule_MNXM23 + Nodule_P-AMINO-BENZOATE in the compartment p. Nodule_R_ADCLY-RXN_p, encoded by Nodule_GN7V-50730 or Nodule_GN7V-51044 or Nodule_GN7V-53933 or Nodule_GN7V-61985 or Nodule_GN7V-62312.
- Nodule_5-METHYL-THF + Nodule_HOMO-CYS → Nodule_MNXM61 + Nodule_THF in the compartment p. Nodule_R_HOMOCYSMETB12-RXN_p, no gene assigned.
- Nodule_ATP + Nodule_MNXM42 → Nodule_ADP + Nodule_L-BETA-ASPARTYL-P in the compartment p. Nodule_R_ASPARTATEKIN-RXN_p, encoded by Nodule_GN7V-42560 or Nodule_GN7V-43545 or Nodule_GN7V-44712 or Nodule_GN7V-49052 or Nodule_GN7V-54425 or Nodule_GN7V-60591 or Nodule_GN7V-64126.
- Nodule_ATP + Nodule_CMP → Nodule_ADP + Nodule_CDP in the compartment p. Nodule_R_CMPKI-RXN_p, encoded by Nodule_GN7V-54701 or Nodule_GN7V-57850.
- Nodule_ATP + Nodule_GLYCERATE → Nodule_ADP + Nodule_MNXM126 + Nodule_MNXM1 in the compartment p. Nodule_R_GLY3KIN-RXN_p, encoded by Nodule_GN7V-41514 or Nodule_GN7V-45904.
- Nodule_ATP + Nodule_RIBULOSE-5P → Nodule_ADP + Nodule_D-RIBULOSE-15-P2 + Nodule_MNXM1 in the compartment p. Nodule_R_PHOSPHORIBULOKINASE-RXN_p, encoded by Nodule_GN7V-45042 or Nodule_GN7V-46588.
- Nodule_D-RIBULOSE-15-P2 + Nodule_MNXM4 → Nodule_CPD-67 + Nodule_MNXM126 + 2 Nodule_MNXM1 in the compartment p. Nodule_R_RXN-961_p, no gene assigned.
- Nodule_ATP + Nodule_MNXM42 + Nodule_PHOSPHORIBOSYL-CARBOXY-AMINOIMIDAZOLE → Nodule_ADP + Nodule_MNXM1 + Nodule_MNXM9 + Nodule_P-RIBOSYL-4-SUCCCARB-AMINOIMIDAZOLE in the compartment p. Nodule_R_SAICARSYN-RXN_p, encoded by Nodule_GN7V-43873 or Nodule_GN7V-64051.
- Nodule_P-RIBOSYL-4-SUCCCARB-AMINOIMIDAZOLE → Nodule_AICAR + Nodule_MNXM93 in the compartment p. Nodule_R_AICARSYN-RXN_p, encoded by Nodule_GN7V-46458 or Nodule_GN7V-54955 or Nodule_GN7V-64295.
- Nodule_RIBOSE-5P ⇌ Nodule_RIBULOSE-5P in the compartment p. Nodule_R_RIB5PISOM-RXN_p, encoded by Nodule_GN7V-65029 or Nodule_GN7V-65221 or Nodule_GN7V-65586 or Nodule_GN7V-44832 or Nodule_GN7V-49691 or Nodule_GN7V-49897 or Nodule_GN7V-51962 or Nodule_GN7V-57111.
- Nodule_RIBULOSE-5P ⇌ Nodule_XYLULOSE-5-PHOSPHATE in the compartment p. Nodule_R_RIBULP3EPIM-RXN_p, encoded by Nodule_GN7V-41309 or Nodule_GN7V-41776 or Nodule_GN7V-44965 or Nodule_GN7V-61836.
- Nodule_R-3-hydroxyhexanoyl-ACPs → Nodule_Hex-2-enoyl-ACPs + Nodule_MNXM2 in the compartment p. Nodule_R_RXN-9520_p, no gene assigned.
- Nodule_MNXM73 + Nodule_SHIKIMATE-5P → Nodule_3-ENOLPYRUVYL-SHIKIMATE-5P + Nodule_MNXM9 in the compartment p. Nodule_R_2.5.1.19-RXN_p, encoded by Nodule_GN7V-40920 or Nodule_GN7V-63136.
- Nodule_3-ENOLPYRUVYL-SHIKIMATE-5P → Nodule_CHORISMATE + Nodule_MNXM9 in the compartment p. Nodule_R_CHORISMATE-SYNTHASE-RXN_p, encoded by Nodule_GN7V-44644 or Nodule_GN7V-61495.
- Nodule_UDP-GLUCOSE → Nodule_CELLULOSE + Nodule_MNXM1 + Nodule_UDP in the cytosol. Nodule_R_CELLULOSE-SYNTHASE-UDP-FORMING-RXN_c, encoded by Nodule_GN7V-65475 or Nodule_GN7V-41012 or Nodule_GN7V-41082 or Nodule_GN7V-42567 or Nodule_GN7V-42790 or Nodule_GN7V-44026 or Nodule_GN7V-44174 or Nodule_GN7V-44503 or Nodule_GN7V-44858 or Nodule_GN7V-44897 or Nodule_GN7V-45176 or Nodule_GN7V-45179 or Nodule_GN7V-45264 or Nodule_GN7V-45639 or Nodule_GN7V-45903 or Nodule_GN7V-46533 or Nodule_GN7V-46755 or Nodule_GN7V-46950 or Nodule_GN7V-47758 or Nodule_GN7V-47877 or Nodule_GN7V-48070 or Nodule_GN7V-48115 or Nodule_GN7V-48358 or Nodule_GN7V-48919 or Nodule_GN7V-49792 or Nodule_GN7V-50888 or Nodule_GN7V-51037 or Nodule_GN7V-51192 or Nodule_GN7V-53794 or Nodule_GN7V-53955 or Nodule_GN7V-53987 or Nodule_GN7V-54811 or Nodule_GN7V-55070 or Nodule_GN7V-55747 or Nodule_GN7V-56222 or Nodule_GN7V-56713 or Nodule_GN7V-57147 or Nodule_GN7V-57756 or Nodule_GN7V-57979 or Nodule_GN7V-58575 or Nodule_GN7V-58597 or Nodule_GN7V-59794 or Nodule_GN7V-60258 or Nodule_GN7V-60543 or Nodule_GN7V-60598 or Nodule_GN7V-61318 or Nodule_GN7V-62414 or Nodule_GN7V-62938 or Nodule_GN7V-62964 or Nodule_GN7V-63045 or Nodule_GN7V-63252 or Nodule_GN7V-63476 or Nodule_GN7V-63528.
- Nodule_LL-DIAMINOPIMELATE ⇌ Nodule_MESO-DIAMINOPIMELATE in the compartment p. Nodule_R_DIAMINOPIMEPIM-RXN_p, encoded by Nodule_GN7V-56552 or Nodule_GN7V-62720.
- Nodule_DELTA3-ISOPENTENYL-PP ⇌ Nodule_CPD-4211 in the cytosol. Nodule_R_IPPISOM-RXN_c, encoded by Nodule_GN7V-65186 or Nodule_GN7V-40787 or Nodule_GN7V-52738.
- Nodule_THREO-DS-ISO-CITRATE → Nodule_GLYOX + Nodule_MNXM25 in the compartment x. Nodule_R_ISOCIT-CLEAV-RXN_x, encoded by Nodule_GN7V-44453 or Nodule_GN7V-54385 or Nodule_GN7V-59232.
- Nodule_GLYOX + Nodule_MNXM32 ⇌ Nodule_MNXM23 + Nodule_MNXM29 in the compartment x. Nodule_R_ALANINE--GLYOXYLATE-AMINOTRANSFERASE-RXN_x, encoded by Nodule_GN7V-46060 or Nodule_GN7V-51425 or Nodule_GN7V-59731 or Nodule_GN7V-66223 or Nodule_GN7V-66748 or Nodule_GN7V-40656 or Nodule_GN7V-41377 or Nodule_GN7V-45255 or Nodule_GN7V-46142 or Nodule_GN7V-49174 or Nodule_GN7V-51006 or Nodule_GN7V-56967 or Nodule_GN7V-58272 or Nodule_GN7V-62119.
- Nodule_2-KETOGLUTARATE + Nodule_MNXM32 ⇌ Nodule_MNXM23 + Nodule_MNXM89557 in the compartment x. Nodule_R_ALANINE-AMINOTRANSFERASE-RXN_x, encoded by Nodule_GN7V-46060 or Nodule_GN7V-51425 or Nodule_GN7V-59124 or Nodule_GN7V-53081 or Nodule_GN7V-64082 or Nodule_GN7V-42853.
- Nodule_2-KETOGLUTARATE + Nodule_MNXM42 ⇌ Nodule_MNXM89557 + Nodule_OXALACETIC_ACID in the compartment x. Nodule_R_ASPAMINOTRANS-RXN_x, encoded by Nodule_GN7V-55492 or Nodule_GN7V-63780 or Nodule_GN7V-48344 or Nodule_GN7V-50509 or Nodule_GN7V-62172 or Nodule_GN7V-48800 or Nodule_GN7V-43846 or Nodule_GN7V-49869 or Nodule_GN7V-49377 or Nodule_GN7V-47897 or Nodule_GN7V-47759 or Nodule_GN7V-47635 or Nodule_GN7V-61625 or Nodule_GN7V-50050 or Nodule_GN7V-42854 or Nodule_GN7V-64674.
- Nodule_2-KETOGLUTARATE + Nodule_MNXM29 ⇌ Nodule_GLYOX + Nodule_MNXM89557 in the compartment x. Nodule_R_GLYCINE-AMINOTRANSFERASE-RXN_x, encoded by Nodule_GN7V-46060 or Nodule_GN7V-51425 or Nodule_GN7V-59731 or Nodule_GN7V-45255 or Nodule_GN7V-56967.
- Nodule_ACETYL-COA + Nodule_GLYOX + Nodule_MNXM2 → Nodule_CO-A + Nodule_MNXM1 + Nodule_MNXM98 in the compartment x. Nodule_R_MALSYN-RXN_x, encoded by Nodule_GN7V-46910 or Nodule_GN7V-47551 or Nodule_GN7V-62364.
- Nodule_ACET + Nodule_ATP + Nodule_CO-A → Nodule_ACETYL-COA + Nodule_AMP + Nodule_PPI in the compartment x. Nodule_R_ACETATE--COA-LIGASE-RXN_x, encoded by Nodule_GN7V-64443 or Nodule_GN7V-64134 or Nodule_GN7V-62579 or Nodule_GN7V-55356 or Nodule_GN7V-54760 or Nodule_GN7V-64601 or Nodule_GN7V-66135 or Nodule_GN7V-66698 or Nodule_GN7V-45324 or Nodule_GN7V-45906 or Nodule_GN7V-48352 or Nodule_GN7V-52612 or Nodule_GN7V-53208 or Nodule_GN7V-61052.
- 2 Nodule_ACETYL-COA ⇌ Nodule_ACETOACETYL-COA + Nodule_CO-A in the compartment x. Nodule_R_ACETYL-COA-ACETYLTRANSFER-RXN_x, encoded by Nodule_GN7V-51440 or Nodule_GN7V-48250 or Nodule_GN7V-47291 or Nodule_GN7V-40728.
- Nodule_ATP + Nodule_CO-A + Nodule_LINOLENIC_ACID → Nodule_AMP + Nodule_LINOLENOYL-COA + Nodule_PPI in the compartment x. Nodule_R_Alpha-Linolenate_ACT_x, no gene assigned.
- 8 Nodule_CO-A + 5 Nodule_FAD + Nodule_LINOLENOYL-COA + 8 Nodule_MNXM2 + 8 Nodule_NAD → 9 Nodule_ACETYL-COA + 5 Nodule_FADH2 + 3 Nodule_MNXM1 + 8 Nodule_NADH in the compartment x. Nodule_R_Linolenoyl-CoA_oxi_x, no gene assigned.
- Nodule_ACETYL-COA + Nodule_MNXM2 + Nodule_OXALACETIC_ACID → Nodule_CO-A + Nodule_MNXM131 + Nodule_MNXM1 in the compartment x. Nodule_R_CITSYN-RXN_x, encoded by Nodule_GN7V-42225 or Nodule_GN7V-43588 or Nodule_GN7V-44230 or Nodule_GN7V-52388 or Nodule_GN7V-58812 or Nodule_GN7V-61844.
- Nodule_ARACHIDIC_ACID + Nodule_ATP + Nodule_CO-A → Nodule_AMP + Nodule_ARACHIDOYL-COA + Nodule_PPI in the compartment x. Nodule_R_Arachidate_ACT_x, no gene assigned.
- Nodule_ARACHIDOYL-COA + Nodule_CO-A + Nodule_FAD + Nodule_MNXM2 + Nodule_NAD → Nodule_ACETYL-COA + Nodule_FADH2 + Nodule_NADH + Nodule_STEAROYL-COA in the compartment x. Nodule_R_Arachidoyl-CoA_oxi_x, no gene assigned.
- Nodule_FADH2 + Nodule_MNXM4 → Nodule_FAD + Nodule_MNXM1 + Nodule_MNXM22 in the compartment x. Nodule_R_FAD_reg_x, no gene assigned.
- 5 Nodule_CO-A + 5 Nodule_FAD + Nodule_LAUROYLCOA-CPD + 5 Nodule_MNXM2 + 5 Nodule_NAD → 6 Nodule_ACETYL-COA + 5 Nodule_FADH2 + 5 Nodule_NADH in the compartment x. Nodule_R_Lauroyl-CoA_oxi_x, no gene assigned.
- 2 Nodule_CPD-318 + Nodule_NADH → 2 Nodule_ASCORBATE + Nodule_MNXM1 + Nodule_NAD in the compartment x. Nodule_R_1.6.5.4-RXN_x, encoded by Nodule_GN7V-60314 or Nodule_GN7V-64846 or Nodule_GN7V-64895 or Nodule_GN7V-65057 or Nodule_GN7V-65194 or Nodule_GN7V-65319 or Nodule_GN7V-65856 or Nodule_GN7V-65860 or Nodule_GN7V-65893 or Nodule_GN7V-65897 or Nodule_GN7V-65905 or Nodule_GN7V-66298 or Nodule_GN7V-66336 or Nodule_GN7V-66537 or Nodule_GN7V-66601 or Nodule_GN7V-66607 or Nodule_GN7V-66681 or Nodule_GN7V-66869 or Nodule_GN7V-67176 or Nodule_GN7V-41157 or Nodule_GN7V-41163 or Nodule_GN7V-41796 or Nodule_GN7V-42686 or Nodule_GN7V-43472 or Nodule_GN7V-44372 or Nodule_GN7V-44451 or Nodule_GN7V-44600 or Nodule_GN7V-44811 or Nodule_GN7V-45317 or Nodule_GN7V-48628 or Nodule_GN7V-50328 or Nodule_GN7V-50384 or Nodule_GN7V-50498 or Nodule_GN7V-50703 or Nodule_GN7V-52090 or Nodule_GN7V-52981 or Nodule_GN7V-53167 or Nodule_GN7V-53825 or Nodule_GN7V-56514 or Nodule_GN7V-57980 or Nodule_GN7V-58018 or Nodule_GN7V-58058 or Nodule_GN7V-58964 or Nodule_GN7V-60324 or Nodule_GN7V-60710 or Nodule_GN7V-60916 or Nodule_GN7V-61695 or Nodule_GN7V-62914 or Nodule_GN7V-63637.
- Nodule_ASCORBATE + Nodule_MNXM1 + Nodule_MNXM22 → Nodule_L-DEHYDRO-ASCORBATE + 2 Nodule_MNXM2 in the compartment x. Nodule_R_L-ASCORBATE-PEROXIDASE-RXN_x, encoded by Nodule_GN7V-59729 or Nodule_GN7V-41364.
- Nodule_L-DEHYDRO-ASCORBATE + 2 Nodule_MNXM57 → Nodule_ASCORBATE + Nodule_MNXM1 + Nodule_OXIDIZED-GLUTATHIONE in the compartment x. Nodule_R_1.8.5.1-RXN_x, encoded by Nodule_GN7V-48942 or Nodule_GN7V-52337 or Nodule_GN7V-63623 or Nodule_GN7V-64803 or Nodule_GN7V-65178 or Nodule_GN7V-65483 or Nodule_GN7V-65850 or Nodule_GN7V-65899 or Nodule_GN7V-66048 or Nodule_GN7V-66098 or Nodule_GN7V-66117 or Nodule_GN7V-66372 or Nodule_GN7V-66404 or Nodule_GN7V-66953 or Nodule_GN7V-67173 or Nodule_GN7V-63573.
- 2 Nodule_ASCORBATE + 2 Nodule_MNXM1 + Nodule_MNXM22 → 2 Nodule_CPD-318 + 2 Nodule_MNXM2 in the compartment x. Nodule_R_RXN-3521_x, encoded by Nodule_GN7V-64993 or Nodule_GN7V-66229 or Nodule_GN7V-66646 or Nodule_GN7V-66899 or Nodule_GN7V-67004 or Nodule_GN7V-41364 or Nodule_GN7V-41889 or Nodule_GN7V-44035 or Nodule_GN7V-46867 or Nodule_GN7V-51371 or Nodule_GN7V-51428 or Nodule_GN7V-51969 or Nodule_GN7V-53242 or Nodule_GN7V-56637 or Nodule_GN7V-57833 or Nodule_GN7V-59729 or Nodule_GN7V-61834 or Nodule_GN7V-63811.
- 2 Nodule_CPD-318 + Nodule_NADPH → 2 Nodule_ASCORBATE + Nodule_MNXM1 + Nodule_NADP in the compartment x. Nodule_R_RXN-3522_x, encoded by Nodule_GN7V-44811 or Nodule_GN7V-50498.
- Nodule_GLUTACONYL-COA + Nodule_MNXM1 → Nodule_CROTONYL-COA + Nodule_MNXM13 in the compartment x. Nodule_R_GLUTACONYL-COA-DECARBOXYLASE-RXN_x, no gene assigned.
- Nodule_CROTONYL-COA + Nodule_MNXM2 → Nodule_CPD-650 in the compartment x. Nodule_R_3-HYDROXBUTYRYL-COA-DEHYDRATASE-RXN_x, encoded by Nodule_GN7V-51052 or Nodule_GN7V-50298 or Nodule_GN7V-63183 or Nodule_GN7V-53868 or Nodule_GN7V-60682 or Nodule_GN7V-66931.
- Nodule_CPD-650 + Nodule_NAD → Nodule_ACETOACETYL-COA + Nodule_MNXM1 + Nodule_NADH in the compartment x. Nodule_R_BHBDCLOS-RXN_x, encoded by Nodule_GN7V-51052 or Nodule_GN7V-60682 or Nodule_GN7V-53868.
- Nodule_MNXM1 + Nodule_NADPH + Nodule_OXIDIZED-GLUTATHIONE → 2 Nodule_MNXM57 + Nodule_NADP in the compartment x. Nodule_R_GLUTATHIONE-REDUCT-NADPH-RXN_x, encoded by Nodule_GN7V-65802 or Nodule_GN7V-67290 or Nodule_GN7V-43768 or Nodule_GN7V-49552 or Nodule_GN7V-51135 or Nodule_GN7V-58185 or Nodule_GN7V-60196.
- Nodule_NADP + Nodule_THREO-DS-ISO-CITRATE → Nodule_2-KETOGLUTARATE + Nodule_MNXM13 + Nodule_NADPH in the compartment x. Nodule_R_ISOCITDEH-RXN_x, encoded by Nodule_GN7V-41191 or Nodule_GN7V-41964 or Nodule_GN7V-49349 or Nodule_GN7V-50896 or Nodule_GN7V-54368 or Nodule_GN7V-59138.
- 8 Nodule_CO-A + 7 Nodule_FAD + Nodule_LINOLEOYL-COA + 8 Nodule_MNXM2 + Nodule_NADPH + 8 Nodule_NAD → 9 Nodule_ACETYL-COA + 7 Nodule_FADH2 + 8 Nodule_NADH + Nodule_NADP in the compartment x. Nodule_R_Linoleoyl-CoA_oxi_x, no gene assigned.
- Nodule_MNXM1 + Nodule_NADH + Nodule_OH-PYR → Nodule_GLYCERATE + Nodule_NAD in the compartment x. Nodule_R_HYDROXYPYRUVATE-REDUCTASE-RXN-NAD_x, encoded by Nodule_GN7V-64068 or Nodule_GN7V-45054 or Nodule_GN7V-56462 or Nodule_GN7V-64381 or Nodule_GN7V-60593 or Nodule_GN7V-42099 or Nodule_GN7V-52671 or Nodule_GN7V-41339 or Nodule_GN7V-46541 or Nodule_GN7V-60785 or Nodule_GN7V-42787 or Nodule_GN7V-65787 or Nodule_GN7V-66173.
- Nodule_ATP + 8 Nodule_CO-A + 7 Nodule_MNXM2 + 7 Nodule_MNXM4 + 7 Nodule_NAD + Nodule_PALMITATE → 8 Nodule_ACETYL-COA + Nodule_AMP + 7 Nodule_MNXM1 + 7 Nodule_MNXM22 + 7 Nodule_NADH + Nodule_PPI in the compartment x. Nodule_R_Beta_Oxidation_x, no gene assigned.
- Nodule_MNXM98 + Nodule_NAD ⇌ Nodule_MNXM1 + Nodule_NADH + Nodule_OXALACETIC_ACID in the compartment x. Nodule_R_MALATE-DEH-RXN_x, encoded by Nodule_GN7V-64411 or Nodule_GN7V-63744 or Nodule_GN7V-62670 or Nodule_GN7V-61234 or Nodule_GN7V-60222 or Nodule_GN7V-58493 or Nodule_GN7V-55246 or Nodule_GN7V-52413 or Nodule_GN7V-51674 or Nodule_GN7V-43584 or Nodule_GN7V-43515 or Nodule_GN7V-41749 or Nodule_GN7V-41749 or Nodule_GN7V-43515 or Nodule_GN7V-43584 or Nodule_GN7V-51674 or Nodule_GN7V-52413 or Nodule_GN7V-55246 or Nodule_GN7V-58493 or Nodule_GN7V-60222 or Nodule_GN7V-61234 or Nodule_GN7V-62670 or Nodule_GN7V-63744 or Nodule_GN7V-64411.
- Nodule_CPD-5821 + Nodule_MNXM1 → Nodule_MNXM13 + Nodule_S-ALLANTOIN in the compartment x. Nodule_R_RXN-6201_x, encoded by Nodule_GN7V-51170 or Nodule_GN7V-52127.
- Nodule_ATP + Nodule_NADH → Nodule_ADP + Nodule_MNXM1 + Nodule_NADPH in the compartment x. Nodule_R_NADH-KINASE-RXN_x, encoded by Nodule_GN7V-46433 or Nodule_GN7V-57939 or Nodule_GN7V-44190 or Nodule_GN7V-59823.
- 2 Nodule_MNXM22 → 2 Nodule_MNXM2 + Nodule_MNXM4 in the compartment x. Nodule_R_CATAL-RXN_x, encoded by Nodule_GN7V-61479 or Nodule_GN7V-48619 or Nodule_GN7V-48124 or Nodule_GN7V-53454.
- Nodule_5-HYDROXYISOURATE + Nodule_MNXM2 → Nodule_CPD-5821 + Nodule_MNXM1 in the compartment x. Nodule_R_3.5.2.17-RXN_x, encoded by Nodule_GN7V-57362 or Nodule_GN7V-50726 or Nodule_GN7V-51170 or Nodule_GN7V-52127 or Nodule_GN7V-55675 or Nodule_GN7V-61315 or Nodule_G-10283.
- Nodule_MNXM2 + Nodule_PPI → Nodule_MNXM1 + 2 Nodule_MNXM9 in the compartment x. Nodule_R_INORGPYROPHOSPHAT-RXN_x, encoded by Nodule_GN7V-46444 or Nodule_GN7V-49466 or Nodule_GN7V-46090 or Nodule_GN7V-64113 or Nodule_GN7V-62885 or Nodule_GN7V-45335 or Nodule_GN7V-56475 or Nodule_GN7V-59272 or Nodule_GN7V-47792 or Nodule_GN7V-47565 or Nodule_GN7V-47076 or Nodule_GN7V-53102 or Nodule_GN7V-53619 or Nodule_GN7V-65081 or Nodule_GN7V-65632 or Nodule_GN7V-66359 or Nodule_GN7V-41666 or Nodule_GN7V-42119 or Nodule_GN7V-43763 or Nodule_GN7V-45923 or Nodule_GN7V-49114 or Nodule_GN7V-49735 or Nodule_GN7V-50412 or Nodule_GN7V-51924 or Nodule_GN7V-52041 or Nodule_GN7V-52653 or Nodule_GN7V-52861 or Nodule_GN7V-54500 or Nodule_GN7V-55259 or Nodule_GN7V-55782 or Nodule_GN7V-56148 or Nodule_GN7V-56190 or Nodule_GN7V-56434 or Nodule_GN7V-58080 or Nodule_GN7V-59401 or Nodule_GN7V-59535 or Nodule_GN7V-60217 or Nodule_GN7V-60448 or Nodule_GN7V-60665 or Nodule_GN7V-61407 or Nodule_GN7V-63272 or Nodule_GN7V-64459.
- 8 Nodule_CO-A + 7 Nodule_FAD + 8 Nodule_MNXM2 + 8 Nodule_NAD + Nodule_OLEOYL-COA → 9 Nodule_ACETYL-COA + 7 Nodule_FADH2 + Nodule_MNXM1 + 8 Nodule_NADH in the compartment x. Nodule_R_Oleoyl-CoA_oxi_x, no gene assigned.
- Nodule_CO-A + Nodule_FAD + Nodule_MNXM2 + Nodule_NAD + Nodule_PALMITYL-COA → Nodule_ACETYL-COA + Nodule_FADH2 + Nodule_NADH + Nodule_TETRADECANOYL-COA in the compartment x. Nodule_R_Palmityl-CoA_oxi_x, no gene assigned.
- 6 Nodule_CO-A + 6 Nodule_FAD + 6 Nodule_MNXM2 + 6 Nodule_NAD + Nodule_TETRADECANOYL-COA → 7 Nodule_ACETYL-COA + 6 Nodule_FADH2 + 6 Nodule_NADH in the compartment x. Nodule_R_Tetradecanoyl-CoA_oxi_x, no gene assigned.
- Nodule_MNXM2 + Nodule_MNXM4 + Nodule_SO3 → Nodule_MNXM22 + Nodule_MNXM58 in the compartment x. Nodule_R_SULFITE-OXIDASE-RXN_x, encoded by Nodule_GN7V-41273 or Nodule_GN7V-54011.
- Nodule_CO-A + Nodule_FAD + Nodule_MNXM2 + Nodule_NAD + Nodule_STEAROYL-COA → Nodule_ACETYL-COA + Nodule_FADH2 + Nodule_NADH + Nodule_PALMITYL-COA in the compartment x. Nodule_R_Stearoyl-CoA_oxi_x, no gene assigned.
- Nodule_MNXM2 + Nodule_MNXM4 + Nodule_URATE → Nodule_5-HYDROXYISOURATE + Nodule_MNXM22 in the compartment x. Nodule_R_URATE-OXIDASE-RXN_x, encoded by Nodule_GN7V-67280 or Nodule_GN7V-41047 or Nodule_GN7V-52222.
- Nodule_MNXM4 + Nodule_PROPIONYL-COA → Nodule_ACRYLYL-COA + Nodule_MNXM22 in the compartment x. Nodule_R_Acyl-CoA-oxidase_x, no gene assigned.
- Nodule_GLYCOLLATE + Nodule_MNXM4 → Nodule_GLYOX + Nodule_MNXM22 in the compartment x. Nodule_R_RXN-969_x, no gene assigned.
- Nodule_GLYOX + Nodule_MNXM53 ⇌ Nodule_MNXM29 + Nodule_OH-PYR in the compartment x. Nodule_R_SERINE-GLYOXYLATE-AMINOTRANSFERASE-RXN_x, encoded by Nodule_GN7V-59731 or Nodule_GN7V-45255 or Nodule_GN7V-56967.
- 2 Nodule_CPD-318 → Nodule_ASCORBATE + Nodule_L-DEHYDRO-ASCORBATE + Nodule_MNXM1 in the compartment x. Nodule_R_RXN-3523_x, no gene assigned.
- Nodule_ATP + Nodule_CO-A + Nodule_DODECANOATE → Nodule_AMP + Nodule_LAUROYLCOA-CPD + Nodule_PPI in the compartment x. Nodule_R_Dodecanoate_ACT_x, no gene assigned.
- Nodule_ATP + Nodule_CO-A + Nodule_LINOLEIC_ACID → Nodule_AMP + Nodule_LINOLEOYL-COA + Nodule_PPI in the compartment x. Nodule_R_Linoleate_ACT_x, no gene assigned.
- Nodule_ATP + Nodule_CO-A + Nodule_CPD-7836 → Nodule_AMP + Nodule_PPI + Nodule_TETRADECANOYL-COA in the compartment x. Nodule_R_Myristate_ACT_x, no gene assigned.
- Nodule_ATP + Nodule_CO-A + Nodule_OLEATE-CPD → Nodule_AMP + Nodule_OLEOYL-COA + Nodule_PPI in the compartment x. Nodule_R_Oleate_ACT_x, no gene assigned.
- Nodule_ATP + Nodule_CO-A + Nodule_PALMITATE → Nodule_AMP + Nodule_PALMITYL-COA + Nodule_PPI in the compartment x. Nodule_R_Palmitate_ACT_x, no gene assigned.
- Nodule_ATP + Nodule_CO-A + Nodule_STEARIC_ACID → Nodule_AMP + Nodule_PPI + Nodule_STEAROYL-COA in the compartment x. Nodule_R_Stearate_ACT_x, no gene assigned.
- Nodule_ATP + Nodule_CPD-499 → Nodule_ADP + Nodule_CPD-641 in the compartment x. Nodule_R_PHOSPHOMEVALONATE-KINASE-RXN_x, encoded by Nodule_GN7V-52565 or Nodule_GN7V-63151.
- Nodule_ATP + Nodule_CPD-641 → Nodule_ADP + Nodule_DELTA3-ISOPENTENYL-PP + Nodule_MNXM13 + Nodule_MNXM9 in the compartment x. Nodule_R_DIPHOSPHOMEVALONTE-DECARBOXYLASE-RXN_x, encoded by Nodule_GN7V-40834 or Nodule_GN7V-63310.
- Nodule_DELTA3-ISOPENTENYL-PP ⇌ Nodule_CPD-4211 in the compartment x. Nodule_R_IPPISOM-RXN_x, encoded by Nodule_GN7V-65186 or Nodule_GN7V-40787 or Nodule_GN7V-52738.
- Nodule_N-5-PHOSPHORIBOSYL-ANTHRANILATE ⇌ Nodule_CARBOXYPHENYLAMINO-DEOXYRIBULOSE-P in the compartment p. Nodule_R_PRAISOM-RXN_p, encoded by Nodule_GN7V-46890 or Nodule_GN7V-47929.
- Nodule_MNXM131 → Nodule_THREO-DS-ISO-CITRATE in the cytosol. Nodule_R_RXN-14047_c, encoded by Nodule_GN7V-65505 or Nodule_GN7V-65581 or Nodule_GN7V-66543 or Nodule_GN7V-66916 or Nodule_GN7V-60027 or Nodule_GN7V-52038 or Nodule_GN7V-56776 or Nodule_GN7V-58050 or Nodule_GN7V-55513 or Nodule_GN7V-42623 or Nodule_GN7V-46281 or Nodule_GN7V-54208 or Nodule_GN7V-56050 or Nodule_GN7V-58920.
- Nodule_CPD-10330 ⇌ Nodule_CPD0-1108 in the cytosol. Nodule_R_RXN-14904_c, no gene assigned.
- Nodule_CPD0-1108 ⇌ Nodule_CPD-15818 in the cytosol. Nodule_R_RXN0-5305_c, no gene assigned.
- Nodule_DI-H-OROTATE + Nodule_Ubiquinones → Nodule_OROTATE + Nodule_Ubiquinols in the cytosol. Nodule_R_RXN0-6491_c, encoded by Nodule_GN7V-51930 or Nodule_GN7V-62675.
- Nodule_DUMP + Nodule_METHYLENE-THF → Nodule_DIHYDROFOLATE + Nodule_TMP in the mitochondrion. Nodule_R_THYMIDYLATESYN-RXN_m, encoded by Nodule_GN7V-54769 or Nodule_GN7V-59039 or Nodule_GN7V-62268 or Nodule_GN7V-62526 or Nodule_G-7081.
- Nodule_DIHYDROFOLATE + Nodule_MNXM1 + Nodule_NADPH → Nodule_NADP + Nodule_THF in the mitochondrion. Nodule_R_DIHYDROFOLATEREDUCT-RXN_m, encoded by Nodule_G-7081 or Nodule_GN7V-65138 or Nodule_GN7V-66144 or Nodule_GN7V-67142 or Nodule_GN7V-62526 or Nodule_GN7V-59039 or Nodule_GN7V-54769 or Nodule_GN7V-62268 or Nodule_G-7081.
- Nodule_NADP + Nodule_THREO-DS-ISO-CITRATE ⇌ Nodule_2-KETOGLUTARATE + Nodule_MNXM13 + Nodule_NADPH in the mitochondrion. Nodule_R_ISOCITDEH-RXN_m, encoded by Nodule_GN7V-41191 or Nodule_GN7V-41964 or Nodule_GN7V-49349 or Nodule_GN7V-50896 or Nodule_GN7V-54368 or Nodule_GN7V-59138.
- Nodule_2-KETOGLUTARATE + Nodule_CO-A + Nodule_NAD → Nodule_MNXM13 + Nodule_NADH + Nodule_SUC-COA in the mitochondrion. Nodule_R_2OXOGLUTARATEDEH-RXN_m, no gene assigned.
- Nodule_MNXM1 + Nodule_MNXM60 ⇌ Nodule_MNXM13 + Nodule_MNXM2 in the mitochondrion. Nodule_R_RXN0-5224_m, no gene assigned.
- Nodule_CPD-12173 + Nodule_MNXM2 → Nodule_CO-A + Nodule_CPD-12175 + Nodule_MNXM1 in the mitochondrion. Nodule_R_3-HYDROXYISOBUTYRYL-COA-HYDROLASE-RXN_m, encoded by Nodule_GN7V-64460 or Nodule_GN7V-56036 or Nodule_GN7V-61172 or Nodule_GN7V-42927 or Nodule_GN7V-60892 or Nodule_GN7V-41486 or Nodule_GN7V-46899.
- Nodule_2-KETO-ISOVALERATE + Nodule_CO-A + Nodule_NAD → Nodule_ISOBUTYRYL-COA + Nodule_MNXM13 + Nodule_NADH in the mitochondrion. Nodule_R_1.2.1.25-RXN_m, encoded by Nodule_GN7V-45148 or Nodule_GN7V-60634 or Nodule_GN7V-54381 or Nodule_GN7V-47835 or Nodule_GN7V-59495 or Nodule_GN7V-53108.
- Nodule_ETF-Oxidized + Nodule_ISOBUTYRYL-COA + Nodule_MNXM1 → Nodule_ETF-Reduced + Nodule_METHACRYLYL-COA in the mitochondrion. Nodule_R_MEPROPCOA-ETF-RXN_m, no gene assigned.
- Nodule_ETF-Reduced + Nodule_Ubiquinones → Nodule_ETF-Oxidized + Nodule_MNXM1 + Nodule_Ubiquinols in the mitochondrion. Nodule_R_1.5.5.1-RXN_m, encoded by Nodule_GN7V-65935 or Nodule_GN7V-43893.
- Nodule_2-METHYL-BUTYRYL-COA + Nodule_ETF-Oxidized + Nodule_MNXM1 → Nodule_CPD-1083 + Nodule_ETF-Reduced in the mitochondrion. Nodule_R_2-MEBUCOA-ETF-RXN_m, no gene assigned.
- Nodule_CPD-1083 + Nodule_MNXM2 → Nodule_2-METHYL-3-HYDROXY-BUTYRYL-COA in the mitochondrion. Nodule_R_TIGLYLCOA-HYDROXY-RXN_m, no gene assigned.
- Nodule_2-METHYL-3-HYDROXY-BUTYRYL-COA + Nodule_NAD → Nodule_2-METHYL-ACETO-ACETYL-COA + Nodule_MNXM1 + Nodule_NADH in the mitochondrion. Nodule_R_1.1.1.178-RXN_m, no gene assigned.
- Nodule_2-METHYL-ACETO-ACETYL-COA + Nodule_CO-A → Nodule_ACETYL-COA + Nodule_PROPIONYL-COA in the mitochondrion. Nodule_R_METHYLACETOACETYLCOATHIOL-RXN_m, no gene assigned.
- 2 Nodule_ACETYL-COA ⇌ Nodule_ACETOACETYL-COA + Nodule_CO-A in the mitochondrion. Nodule_R_ACETYL-COA-ACETYLTRANSFER-RXN_m, encoded by Nodule_GN7V-51440 or Nodule_GN7V-48250 or Nodule_GN7V-47291 or Nodule_GN7V-40728.
- Nodule_3-KETOBUTYRATE + Nodule_ACETYL-COA ⇌ Nodule_ACETOACETYL-COA + Nodule_ACET in the mitochondrion. Nodule_R_ACTCOA_m, no gene assigned.
- Nodule_2-OXOBUTANOATE + Nodule_CO-A + Nodule_NAD → Nodule_MNXM13 + Nodule_NADH + Nodule_PROPIONYL-COA in the mitochondrion. Nodule_R_1.2.7.1-Pyruvic-ferredoxin-oxidoredutase_m, no gene assigned.
- Nodule_MNXM98 + Nodule_NAD ⇌ Nodule_MNXM1 + Nodule_NADH + Nodule_OXALACETIC_ACID in the mitochondrion. Nodule_R_MALATE-DEH-RXN_m, encoded by Nodule_GN7V-64411 or Nodule_GN7V-63744 or Nodule_GN7V-62670 or Nodule_GN7V-61234 or Nodule_GN7V-60222 or Nodule_GN7V-58493 or Nodule_GN7V-55246 or Nodule_GN7V-52413 or Nodule_GN7V-51674 or Nodule_GN7V-43584 or Nodule_GN7V-43515 or Nodule_GN7V-41749 or Nodule_GN7V-41749 or Nodule_GN7V-43515 or Nodule_GN7V-43584 or Nodule_GN7V-51674 or Nodule_GN7V-52413 or Nodule_GN7V-55246 or Nodule_GN7V-58493 or Nodule_GN7V-60222 or Nodule_GN7V-61234 or Nodule_GN7V-62670 or Nodule_GN7V-63744 or Nodule_GN7V-64411.
- 2 Nodule_Cytochromes-C-Oxidized + 2 Nodule_MNXM1 + Nodule_Ubiquinols → 2 Nodule_MNXM746 + 4 Nodule_Pumped-PROTON + Nodule_Ubiquinones in the mitochondrion. Nodule_R_1.10.2.2-RXN_m, encoded by Nodule_GN7V-62533 or Nodule_GN7V-58054 or Nodule_GN7V-56641 or Nodule_GN7V-50242 or Nodule_GN7V-58854 or Nodule_GN7V-58656 or Nodule_GN7V-65609.
- 8 Nodule_MNXM1 + Nodule_MNXM4 + 4 Nodule_MNXM746 → 4 Nodule_Cytochromes-C-Oxidized + 2 Nodule_MNXM2 + 4 Nodule_Pumped-PROTON in the mitochondrion. Nodule_R_CYTOCHROME-C-OXIDASE-RXN_m, encoded by Nodule_GN7V-64745 or Nodule_GN7V-64942 or Nodule_GN7V-65492 or Nodule_GN7V-66112 or Nodule_GN7V-66335 or Nodule_GN7V-66408 or Nodule_GN7V-67132 or Nodule_GN7V-40494 or Nodule_GN7V-43583 or Nodule_GN7V-44134 or Nodule_GN7V-48949 or Nodule_GN7V-52361 or Nodule_GN7V-55853 or Nodule_GN7V-57584 or Nodule_GN7V-58965 or Nodule_GN7V-61741.
- Nodule_CPD-330 + 2 Nodule_Cytochromes-C-Oxidized → Nodule_ASCORBATE + 3 Nodule_MNXM1 + 2 Nodule_MNXM746 in the mitochondrion. Nodule_R_GALACTONOLACTONE-DEHYDROGENASE-RXN_m, encoded by Nodule_GN7V-51519 or Nodule_GN7V-60364.
- Nodule_ADP + Nodule_CARBAMOYL-P + 2 Nodule_MNXM1 → Nodule_ATP + Nodule_MNXM13 + Nodule_MNXM15 in the mitochondrion. Nodule_R_CARBAMATE-KINASE-RXN_m, no gene assigned.
- Nodule_AMP + Nodule_ATP → 2 Nodule_ADP in the mitochondrion. Nodule_R_ADENYL-KIN-RXN_m, encoded by Nodule_GN7V-66511 or Nodule_GN7V-42186 or Nodule_GN7V-42576 or Nodule_GN7V-43034 or Nodule_GN7V-43101 or Nodule_GN7V-43222 or Nodule_GN7V-45076 or Nodule_GN7V-46322 or Nodule_GN7V-46627 or Nodule_GN7V-47378 or Nodule_GN7V-47649 or Nodule_GN7V-47889 or Nodule_GN7V-56104 or Nodule_GN7V-58443 or Nodule_GN7V-58456 or Nodule_GN7V-60018 or Nodule_GN7V-62314 or Nodule_GN7V-63430 or Nodule_GN7V-63706 or Nodule_GN7V-64152.
- 3 Nodule_ADP + 3 Nodule_MNXM9 + 10 Nodule_Pumped-PROTON → 3 Nodule_ATP + 7 Nodule_MNXM1 + 3 Nodule_MNXM2 in the mitochondrion. Nodule_R_Mitochondrial_ATP_Synthase_m, no gene assigned.
- Nodule_7-8-DIHYDROPTEROATE + Nodule_ATP + Nodule_MNXM89557 → Nodule_ADP + Nodule_DIHYDROFOLATE + Nodule_MNXM1 + Nodule_MNXM9 in the mitochondrion. Nodule_R_DIHYDROFOLATESYNTH-RXN_m, encoded by Nodule_GN7V-48616 or Nodule_GN7V-53851.
- Nodule_ATP + Nodule_CO-A + Nodule_MNXM25 ⇌ Nodule_ADP + Nodule_MNXM9 + Nodule_SUC-COA in the mitochondrion. Nodule_R_SUCCCOASYN-RXN_m, encoded by Nodule_GN7V-46446 or Nodule_GN7V-46353 or Nodule_GN7V-63451 or Nodule_GN7V-42688 or Nodule_GN7V-64990 or Nodule_GN7V-66676.
- Nodule_MNXM1 + Nodule_MNXM2 + Nodule_PPI ⇌ 2 Nodule_MNXM9 + 2 Nodule_Pumped-PROTON in the mitochondrion. Nodule_R_H+_PPiase_m, no gene assigned.
- Nodule_CARBAMOYL-P + Nodule_MNXM89689 ⇌ Nodule_L-CITRULLINE + Nodule_MNXM1 + Nodule_MNXM9 in the mitochondrion. Nodule_R_ORNCARBAMTRANSFER-RXN_m, encoded by Nodule_GN7V-42679 or Nodule_GN7V-41225 or Nodule_GN7V-66191.
- Nodule_FAD + Nodule_GLUTARYL-COA + Nodule_MNXM1 → Nodule_FADH2 + Nodule_GLUTACONYL-COA in the mitochondrion. Nodule_R_GLUTARYL-COA-DEHYDROG-RXN_m, no gene assigned.
- Nodule_FADH2 + Nodule_Ubiquinones → Nodule_FAD + Nodule_MNXM1 + Nodule_Ubiquinols in the mitochondrion. Nodule_R_FAD_reg_m, no gene assigned.
- Nodule_FAD + Nodule_ISOBUTYRYL-COA + Nodule_MNXM1 → Nodule_FADH2 + Nodule_METHACRYLYL-COA in the mitochondrion. Nodule_R_MEPROPCOA-FAD-RXN_m, no gene assigned.
- Nodule_METHACRYLYL-COA + Nodule_MNXM2 → Nodule_CPD-12173 in the mitochondrion. Nodule_R_METHYLACYLYLCOA-HYDROXY-RXN_m, no gene assigned.
- 5 Nodule_MNXM1 + Nodule_NADH + Nodule_Ubiquinones → Nodule_NAD + 4 Nodule_Pumped-PROTON + Nodule_Ubiquinols in the mitochondrion. Nodule_R_NADH-DEHYDROG-A-RXN_m, encoded by Nodule_GN7V-61469 or Nodule_GN7V-43324 or Nodule_GN7V-51945 or Nodule_GN7V-53195 or Nodule_GN7V-51519 or Nodule_GN7V-60364 or Nodule_GN7V-64605 or Nodule_GN7V-64651 or Nodule_GN7V-64700 or Nodule_GN7V-64736 or Nodule_GN7V-64766 or Nodule_GN7V-64956 or Nodule_GN7V-65924 or Nodule_GN7V-66134 or Nodule_GN7V-66148 or Nodule_GN7V-66244 or Nodule_GN7V-66433 or Nodule_GN7V-66604 or Nodule_GN7V-66760 or Nodule_GN7V-66990 or Nodule_GN7V-67019 or Nodule_GN7V-67251 or Nodule_GN7V-41811 or Nodule_GN7V-41976 or Nodule_GN7V-42149 or Nodule_GN7V-42166 or Nodule_GN7V-42450 or Nodule_GN7V-42641 or Nodule_GN7V-42824 or Nodule_GN7V-42862 or Nodule_GN7V-43091 or Nodule_GN7V-43140 or Nodule_GN7V-44101 or Nodule_GN7V-44337 or Nodule_GN7V-44580 or Nodule_GN7V-44741 or Nodule_GN7V-44991 or Nodule_GN7V-45258 or Nodule_GN7V-45525 or Nodule_GN7V-45899 or Nodule_GN7V-46053 or Nodule_GN7V-46084 or Nodule_GN7V-46600 or Nodule_GN7V-47457 or Nodule_GN7V-47583 or Nodule_GN7V-48293 or Nodule_GN7V-48671 or Nodule_GN7V-50341 or Nodule_GN7V-51214 or Nodule_GN7V-51373 or Nodule_GN7V-52547 or Nodule_GN7V-52715 or Nodule_GN7V-52918 or Nodule_GN7V-53909 or Nodule_GN7V-53974 or Nodule_GN7V-54144 or Nodule_GN7V-55921 or Nodule_GN7V-56269 or Nodule_GN7V-56512 or Nodule_GN7V-56885 or Nodule_GN7V-57916 or Nodule_GN7V-57946 or Nodule_GN7V-58072 or Nodule_GN7V-58407 or Nodule_GN7V-58677 or Nodule_GN7V-59238 or Nodule_GN7V-59241 or Nodule_GN7V-60934 or Nodule_GN7V-60939 or Nodule_GN7V-60949 or Nodule_GN7V-61421 or Nodule_GN7V-62106 or Nodule_GN7V-62157 or Nodule_GN7V-62370 or Nodule_GN7V-62485 or Nodule_GN7V-62486 or Nodule_GN7V-62658 or Nodule_GN7V-62792 or Nodule_GN7V-63210 or Nodule_GN7V-63566 or Nodule_GN7V-63732 or Nodule_GN7V-63803 or Nodule_GN7V-64124 or Nodule_GN7V-64210.
- Nodule_FORMATE + Nodule_NAD → Nodule_MNXM13 + Nodule_NADH in the mitochondrion. Nodule_R_1.2.1.2-RXN_m, encoded by Nodule_GN7V-41395 or Nodule_GN7V-41522 or Nodule_GN7V-58060.
- Nodule_MNXM1 + Nodule_NADH + Nodule_Ubiquinones → Nodule_NAD + Nodule_Ubiquinols in the mitochondrion. Nodule_R_RXN0-5330-(NAD)_m, encoded by Nodule_GN7V-58428 or Nodule_GN7V-45650 or Nodule_GN7V-63423 or Nodule_GN7V-44520 or Nodule_GN7V-62194 or Nodule_GN7V-62049 or Nodule_GN7V-43963 or Nodule_GN7V-43845 or Nodule_GN7V-55833 or Nodule_GN7V-61933 or Nodule_GN7V-42805 or Nodule_GN7V-41653 or Nodule_GN7V-47605 or Nodule_GN7V-53288 or Nodule_GN7V-64914 or Nodule_GN7V-64985 or Nodule_GN7V-65231 or Nodule_GN7V-65255 or Nodule_GN7V-65277 or Nodule_GN7V-65322 or Nodule_GN7V-65435 or Nodule_GN7V-65471 or Nodule_GN7V-66053 or Nodule_GN7V-66880.
- Nodule_2K-ADIPATE + Nodule_CO-A + Nodule_NAD → Nodule_GLUTARYL-COA + Nodule_MNXM13 + Nodule_NADH in the mitochondrion. Nodule_R_2-KETO-ADIPATE-DEHYDROG-RXN_m, no gene assigned.
- Nodule_2-KETO-3-METHYL-VALERATE + Nodule_CO-A + Nodule_NAD → Nodule_2-METHYL-BUTYRYL-COA + Nodule_MNXM13 + Nodule_NADH in the mitochondrion. Nodule_R_2KETO-3METHYLVALERATE-RXN_m, encoded by Nodule_GN7V-45148 or Nodule_GN7V-60634 or Nodule_GN7V-54381 or Nodule_GN7V-47835 or Nodule_GN7V-59495 or Nodule_GN7V-53108.
- Nodule_2K-4CH3-PENTANOATE + Nodule_CO-A + Nodule_NAD → Nodule_ISOVALERYL-COA + Nodule_MNXM13 + Nodule_NADH in the mitochondrion. Nodule_R_2KETO-4METHYL-PENTANOATE-DEHYDROG-RXN_m, encoded by Nodule_GN7V-45148 or Nodule_GN7V-60634 or Nodule_GN7V-54381 or Nodule_GN7V-47835 or Nodule_GN7V-59495 or Nodule_GN7V-53108.
- Nodule_ETF-Oxidized + Nodule_ISOVALERYL-COA + Nodule_MNXM1 → Nodule_3-METHYL-CROTONYL-COA + Nodule_ETF-Reduced in the mitochondrion. Nodule_R_RXN0-2301_m, encoded by Nodule_GN7V-51206 or Nodule_GN7V-41755.
- Nodule_3-METHYL-CROTONYL-COA + Nodule_ATP + Nodule_MNXM60 → Nodule_ADP + Nodule_MNXM1 + Nodule_MNXM9 + Nodule_TRANS-3-METHYL-GLUTACONYL-COA in the mitochondrion. Nodule_R_METHYLCROTONYL-COA-CARBOXYLASE-RXN_m, encoded by Nodule_GN7V-56179 or Nodule_GN7V-56544 or Nodule_GN7V-58981 or Nodule_GN7V-60185.
- Nodule_MNXM1 + 4 Nodule_MNXM4 + 2 Nodule_MNXM70 + 3 Nodule_NADPH → 2 Nodule_L-CITRULLINE + 2 Nodule_MNXM228 + 4 Nodule_MNXM2 + 3 Nodule_NADP in the mitochondrion. Nodule_R_NITRIC-OXIDE-SYNTHASE-RXN_m, encoded by Nodule_GN7V-66572 or Nodule_GN7V-43585 or Nodule_GN7V-46979 or Nodule_GN7V-48894 or Nodule_GN7V-60362.
- Nodule_MNXM131 ⇌ Nodule_CIS-ACONITATE + Nodule_MNXM2 in the mitochondrion. Nodule_R_ACONITATEDEHYDR-RXN_m, encoded by Nodule_GN7V-65505 or Nodule_GN7V-65581 or Nodule_GN7V-66543 or Nodule_GN7V-66916 or Nodule_GN7V-42623 or Nodule_GN7V-46281 or Nodule_GN7V-52038 or Nodule_GN7V-54208 or Nodule_GN7V-55513 or Nodule_GN7V-56050 or Nodule_GN7V-56776 or Nodule_GN7V-58050 or Nodule_GN7V-58920 or Nodule_GN7V-60027.
- Nodule_CIS-ACONITATE + Nodule_MNXM2 → Nodule_THREO-DS-ISO-CITRATE in the mitochondrion. Nodule_R_ACONITATEHYDR-RXN_m, encoded by Nodule_GN7V-52038 or Nodule_GN7V-58050 or Nodule_GN7V-56776 or Nodule_GN7V-60027 or Nodule_GN7V-42623 or Nodule_GN7V-55513 or Nodule_GN7V-65505 or Nodule_GN7V-65581 or Nodule_GN7V-66543 or Nodule_GN7V-66916 or Nodule_GN7V-46281 or Nodule_GN7V-54208 or Nodule_GN7V-56050 or Nodule_GN7V-58920.
- Nodule_NAD + Nodule_THREO-DS-ISO-CITRATE → Nodule_2-KETOGLUTARATE + Nodule_MNXM13 + Nodule_NADH in the mitochondrion. Nodule_R_ISOCITRATE-DEHYDROGENASE-NAD+-RXN_m, encoded by Nodule_GN7V-46777 or Nodule_GN7V-50461 or Nodule_GN7V-50577 or Nodule_GN7V-53572 or Nodule_GN7V-59720 or Nodule_GN7V-63534.